Glyoxylate and dicarboxylate metabolism in Francisella tularensis subsp. tularensis
Subsystem of 119856.8 (emmamglass/Bacterial_Pathogens_GENRE_Database), a genome-scale metabolic model of Francisella tularensis subsp. tularensis. It holds 5 reactions and 15 genes.
The model file names no subsystems; reactions are grouped by the subsystem or pathway that their identifiers have in BiGG, VMH, KEGG or MetaCyc, so a group may be only a fragment of its pathway.
The model names genes by KEGG entries, such as ftd:AS84_95. These are probably homologs, not this organism's own genes.

reaction | equation | compartment | EC | gene rule | PMID
rxn35247_c: Phosphoglycolate Phosphatase, Glyoxysomal | 2-Phosphoglycolate + H2O -> Glycolate + Phosphate | cytosol | 3.1.3.18 | ftd:AS84_95 | -
rxn34231_c: (S)-2-Hydroxy-Acid Oxidase | O2 + Glycolate -> Glyoxalate + H2O2 | cytosol | 1.1.3.15 | ftc:DA46_2022 or nfn:NFRAN_1443 or ftq:RO31_0587 | -
rxn32194_c: Formyltetrahydrofolate Hydrolase | H2O + 10-Formyltetrahydrofolate <-> Formate + H+ + Tetrahydrofolate | cytosol | 3.5.1.10 | ftd:AS84_46 | -
rxn33328_c: Nad+ Oxidoreductase | NAD + Formate -> NADH + CO2 | cytosol | 1.17.1.9, 1.2.1.2 | ftn:FTN_1719 or plab:C6361_09095 | -
rxn19763_c: Aminomethyltransferase | NAD + Glycine + Tetrahydrofolate <-> 5-10-Methylenetetrahydrofolate + NADH + CO2 + NH3 | cytosol | 1.4.4.2, 1.8.1.4, 2.1.2.10 | ftd:AS84_1013 or bsed:DN745_17140 or ftl:FTL_0478 or ftw:FTW_0609 or fty:CH70_1556 or ftd:AS84_179 or ftd:AS84_176 or strs:SSAL8618_03795 | -

Genes: ftd:AS84_95, ftd:AS84_1013, bsed:DN745_17140, ftl:FTL_0478, ftw:FTW_0609, fty:CH70_1556, ftd:AS84_179, ftd:AS84_176, strs:SSAL8618_03795, ftc:DA46_2022, nfn:NFRAN_1443, ftq:RO31_0587, ftn:FTN_1719, plab:C6361_09095, ftd:AS84_46